Glycolysis / Gluconeogenesis in Sphingomonas sp. Leaf34
Subsystem of Sphingomonas sp. Leaf34 (dtriadis/ModelSEEDpy), a genome-scale metabolic model of Sphingomonas sp. Leaf34. It holds 18 reactions and 23 genes.
The model file names no subsystems; reactions are grouped by the subsystem or pathway that their identifiers have in BiGG, VMH, KEGG or MetaCyc, so a group may be only a fragment of its pathway.

reaction | equation | compartment | EC | gene rule | PMID
ATP:oxaloacetate carboxy-lyase (transphosphorylating;phosphoenolpyruvate-forming) | ATP + Oxaloacetate → ADP + CO2 + Phosphoenolpyruvate | cytosol | 4.1.1.49 | ASF00_RS06605 | -
ATP:pyruvate 2-O-phosphotransferase | ADP + Phosphoenolpyruvate + H+ → ATP + Pyruvate | cytosol | 2.7.1.40 | ASF00_RS02735 | -
(S)-Lactate:NAD+ oxidoreductase | NAD + L-Lactate ⇌ NADH + Pyruvate + H+ | cytosol | 1.1.1.27 | ASF00_RS07665 | -
pyruvate:thiamin diphosphate acetaldehydetransferase (decarboxylating) | Pyruvate + TPP + H+ → CO2 + 2-Hydroxyethyl-ThPP | cytosol | 1.2.4.1, 2.2.1.6, 4.1.1.1 | (ASF00_RS06710 and ASF00_RS06715) or ASF00_RS00585 or ASF00_RS00580 | -
2-(alpha-Hydroxyethyl)thiamine diphosphate:lipoamide | Lipoamide + 2-Hydroxyethyl-ThPP → TPP + S-Acetyldihydrolipoamide | cytosol | 1.2.4.1 | ASF00_RS06710 and ASF00_RS06715 | -
acetyl-CoA:enzyme N6-(dihydrolipoyl)lysine S-acetyltransferase | CoA + S-Acetyldihydrolipoamide → Acetyl-CoA + Dihydrolipoamide | cytosol | 2.3.1.12 | ASF00_RS13530 | -
2-phospho-D-glycerate hydro-lyase (phosphoenolpyruvate-forming) | 2-Phospho-D-glycerate ⇌ H2O + Phosphoenolpyruvate | cytosol | 4.2.1.11 | ASF00_RS11015 | -
D-Glyceraldehyde-3-phosphate:NAD+ oxidoreductase(phosphorylating) | NAD + Phosphate + Glyceraldehyde3-phosphate ⇌ NADH + H+ + 1,3-Bisphospho-D-glycerate | cytosol | 1.2.1.12, 1.2.1.59 | ASF00_RS09635 | -
ATP:3-phospho-D-glycerate 1-phosphotransferase | ATP + 3-Phosphoglycerate ⇌ ADP + 1,3-Bisphospho-D-glycerate | cytosol | 2.7.2.3 | ASF00_RS09625 | -
D-glyceraldehyde-3-phosphate aldose-ketose-isomerase | Glyceraldehyde3-phosphate ⇌ Glycerone-phosphate | cytosol | 5.3.1.1 | ASF00_RS09120 | -
2-Phospho-D-glycerate 2,3-phosphomutase | 2-Phospho-D-glycerate ⇌ 3-Phosphoglycerate | cytosol | 5.4.2.1, 5.4.2.11, 5.4.2.12 | ASF00_RS04600 | -
Ethanol:NAD+ oxidoreductase | NAD + Ethanol ⇌ NADH + H+ + Acetaldehyde | cytosol | 1.1.1.1, 1.1.1.71 | ASF00_RS06175 or ASF00_RS08780 or ASF00_RS11195 or ASF00_RS14880 | -
Acetaldehyde:NAD+ oxidoreductase | H2O + NAD + Acetaldehyde → NADH + Acetate + 2 H+ | cytosol | 1.2.1.3, 1.2.1.5 | ASF00_RS12030 | -
Acetate:CoA ligase (AMP-forming) | ATP + CoA + Acetate → PPi + AMP + Acetyl-CoA + H+ | cytosol | 6.2.1.1 | ASF00_RS07180 | -
alpha-D-Glucose 1-phosphate 1,6-phosphomutase | D-glucose-6-phosphate → Glucose-1-phosphate | cytosol | 5.4.2.2, 5.4.2.5 | ASF00_RS03430 or ASF00_RS15855 | -
D-glucose 1-epimerase | D-Glucose ⇌ beta-D-Glucose | cytosol | 5.1.3.3 | ASF00_RS10835 | -
ATP:alpha-D-glucose 6-phosphotransferase | ATP + ALPHA-D-GLUCOSE ⇌ ADP + H+ + 6-O-phosphonato-alpha-D-glucopyranose | cytosol | 2.7.1.1, 2.7.1.2 | ASF00_RS12480 | -
phosphoglucose mutase | 6-O-phosphonato-alpha-D-glucopyranose → Glucose-1-phosphate | cytosol | 5.4.2.2 | ASF00_RS03430 or ASF00_RS15855 | -

Genes: ASF00_RS06605, ASF00_RS06710, ASF00_RS06715, ASF00_RS02735, ASF00_RS09635, ASF00_RS12030, ASF00_RS07665, ASF00_RS09120, ASF00_RS13530, ASF00_RS09625, ASF00_RS04600, ASF00_RS06175, ASF00_RS08780, ASF00_RS11195, ASF00_RS14880, ASF00_RS00585, ASF00_RS00580, ASF00_RS11015, ASF00_RS07180, ASF00_RS03430, ASF00_RS15855, ASF00_RS10835, ASF00_RS12480